CoA synthesis in Klebsiella pneumoniae subsp. pneumoniae MGH 78578
Subsystem of Klebsiella (TobyL98/RP2_gutFBA), a genome-scale metabolic model of Klebsiella pneumoniae subsp. pneumoniae MGH 78578. It holds 11 reactions and 11 genes.

reaction | equation | compartment | EC | gene rule | PMID
MOHMT: 3-methyl-2-oxobutanoate hydroxymethyltransferase | H2O + 3-methyl-2-oxobutanoate + 5,10-Methylenetetrahydrofolate -> 5,6,7,8-Tetrahydrofolate + 2-Dehydropantoate | cytosol | 2.1.2.11 | 272620.3.peg.143 | -
DPRr: 2 dehydropantoate 2 reductase | H+ + NADPH + 2-Dehydropantoate <-> NADP+ + (R)-Pantoate | cytosol | - | 272620.3.peg.1458 or 272620.3.peg.382 or 272620.3.peg.4310 | -
PANTS: pantothenate synthase | ATP + beta-alanine + (R)-Pantoate -> H+ + AMP + Diphosphate + (R)-Pantothenate | cytosol | 6.3.2.1 | 272620.3.peg.142 | -
PNTK: pantothenate kinase | ATP + (R)-Pantothenate -> H+ + ADP + D-4'-Phosphopantothenate | cytosol | 2.7.1.33 | 272620.3.peg.4380 | -
PPNCL3: phosphopantothenate-cysteine ligase | ATP + L-cysteine + D-4'-Phosphopantothenate -> H+ + AMP + Diphosphate + N-((R)-4-Phosphopantothenoyl)-L-cysteine | cytosol | 6.3.2, 6.3.2.5 | 272620.3.peg.4020 | -
PPCDC: phosphopantothenoylcysteine decarboxylase | H+ + N-((R)-4-Phosphopantothenoyl)-L-cysteine -> CO2 + Pantetheine 4'-phosphate | cytosol | 4.1.1.36 | 272620.3.peg.4020 | -
PTPAT: Phosphopantetheine adenylyltransferase (EC 2.7.7.3) | H+ + ATP + Pantetheine 4'-phosphate -> Diphosphate + Dephospho-CoA | cytosol | - | 272620.3.peg.4015 | -
DPCOAK: dephospho-CoA kinase | ATP + Dephospho-CoA -> H+ + CoA + ADP | cytosol | 2.7.1.24 | 272620.3.peg.107 | -
r0671: (R)-4-Phosphopantothenate:L-cysteine ligase EC:6.3.2.5 | CTP + L-cysteine + D-4'-Phosphopantothenate -> H+ + Diphosphate + CMP + N-((R)-4-Phosphopantothenoyl)-L-cysteine | cytosol | - | 272620.3.peg.4020 | -
ACPS1: acyl-carrier protein synthase | CoA + apoprotein -> H+ + acyl carrier protein + adenosine 3',5'-bismonophosphate(4-) | cytosol | 2.7.8.7 | 272620.3.peg.2896 | -
ACPpds: [acyl-carrier-protein] phosphodiesterase | H2O + acyl carrier protein -> H+ + apoprotein + Pantetheine 4'-phosphate | cytosol | 3.1.4.14 | 272620.3.peg.359 | -